One subsystem of AGORA2 Escherichia coli O104 H4 str 11 02033 1, a genome-scale metabolic model of Escherichia coli O104 H4 str 11 02033 1, version 2.01: 3 reactions and 2 genes.

reaction | equation | compartment | EC | gene rule | PMID
3-oxoadipyl-CoA thiolase | CoA + 3-Oxoadipyl-CoA → Acetyl-CoA + Succinyl-CoA | cytosol | 2.3.1.174 | - | -
1,2-dihydrodihydroxybenzoate dehydrogenase | cis-1,2-dihydroxycyclohexa-3,5-diene-1-carboxylate + NAD+ → Catechol + CO2 + H+ + NADH | cytosol | 1.3.1.25 | WP_000347664.1 | -
benzoylformate carboxy-lyase | Benzoylformate + H+ ⇌ Benzaldehyde + CO2 | cytosol | - | BAE60_RS24700 | -

Subsystem: Benzoate degradation